One subsystem of Bacteroides sp. D1 (cgj-tang/MAMBO_MCMC_run), a genome-scale metabolic model of Bacteroides sp. D1: 9 reactions and 10 genes.
The model file names no subsystems; reactions are grouped by the subsystem or pathway that their identifiers have in BiGG, VMH, KEGG or MetaCyc, so a group may be only a fragment of its pathway.

1. Endotoxin Synthesis (lauroyl transferase), EC 2.3.1.-
   Dodecanoyl-ACP (n-C12:0ACP) + KDO(2)-lipid IV(A) -> acyl carrier protein + KDO(2)-lipid IV(A) with laurate  (cytosol)
   Genes: 0000000.0.peg.2612 [g260]

2. UDP-N-acetylglucosamine acyltransferase, EC 2.3.1.129
   (R)-3-Hydroxytetradecanoyl-[acyl-carrier protein] + UDP-N-acetyl-alpha-D-glucosamine(2-) <-> acyl carrier protein + UDP-3-O-(3-hydroxytetradecanoyl)-N-acetylglucosamine  (cytosol)
   Genes: 0000000.0.peg.132 [g722] or 0000000.0.peg.1720 [g723]

3. 3-deoxy-manno-octulosonate-8-phosphatase, EC 3.1.3.45
   Water + 3-Deoxy-D-manno-octulosonate 8-phosphate -> 3-Deoxy-D-manno-2-octulosonate + hydrogenphosphate  (cytosol)
   Genes: 0000000.0.peg.3564 [g421]

4. 3-deoxy-manno-octulosonate cytidylyltransferase, EC 2.7.7.38
   CTP + 3-Deoxy-D-manno-2-octulosonate -> CMP-3-deoxy-D-manno-octulosonate + Diphosphate  (cytosol)
   Genes: 0000000.0.peg.2889 [g420]

5. 3-deoxy-D-manno-octulosonic acid transferase, EC 2.4.99.12
   CMP-3-deoxy-D-manno-octulosonate + 2,3,23-Tetrakis(beta-hydroxymyristoyl)-D-glucosaminyl-1,6-beta-D-glucosamine 1,4-bisphosphate -> CMP + proton + KDO-lipid IV(A)  (cytosol)
   Genes: 0000000.0.peg.742 [g180]

6. UDP-3-O-(3-hydroxymyristoyl)glucosamine acyltransferase, EC 2.3.1.191
   (R)-3-Hydroxytetradecanoyl-[acyl-carrier protein] + UDP-3-O-(3-hydroxytetradecanoyl)-D-glucosamine -> acyl carrier protein + proton + UDP-2,3-bis(3-hydroxytetradecanoyl)glucosamine  (cytosol)
   Genes: 0000000.0.peg.1722 [g713]

7. Lipid A disaccaride synthase, EC 2.4.1.182
   2,3-Bis(3-hydroxytetradecanoyl)-beta-D-glucosaminyl 1-phosphate + UDP-2,3-bis(3-hydroxytetradecanoyl)glucosamine -> proton + Lipid A Disaccharide + UDP  (cytosol)
   Genes: 0000000.0.peg.3075 [g458]

8. Tetraacyldisaccharide 4kinase, EC 2.7.1.130
   ATP + Lipid A Disaccharide -> ADP + proton + 2,3,23-Tetrakis(beta-hydroxymyristoyl)-D-glucosaminyl-1,6-beta-D-glucosamine 1,4-bisphosphate  (cytosol)
   Genes: 0000000.0.peg.3475 [g686]

9. UDP-sugar hydrolase, EC 3.6.1.45
   Water + UDP-2,3-bis(3-hydroxytetradecanoyl)glucosamine -> 2 proton + 2,3-Bis(3-hydroxytetradecanoyl)-beta-D-glucosaminyl 1-phosphate + UMP  (cytosol)
   Genes: 0000000.0.peg.2194 [g741]

Genes: 0000000.0.peg.2612, 0000000.0.peg.2889, 0000000.0.peg.3564, 0000000.0.peg.3075, 0000000.0.peg.742, 0000000.0.peg.3475, 0000000.0.peg.1722, 0000000.0.peg.132, 0000000.0.peg.1720, 0000000.0.peg.2194

Subsystem: Lipopolysaccharide Biosynthesis / Recycling